One subsystem of AGORA2 Staphylococcus epidermidis SK135, a genome-scale metabolic model of Staphylococcus epidermidis SK135, version 2.01: 4 reactions and 7 genes.

reaction | equation | compartment | EC | gene rule | PMID
Oxaloacetate Decarboxylase | H+ + Oxaloacetate => CO2 + Pyruvate | cytosol | 1.1.1.38, 1.1.1.40, 4.1.1.-, 4.1.1.3 | mvaD [WP_001832151.1] or HMPREF0797_RS09315 | -
ATP:(R)-Glycerate 3-Phosphotransferase Ec:2.7.1.31 | ATP + D-glycerate => 3-Phospho-D-glycerate + ADP + H+ | cytosol | 2.7.1.31 | WP_002456129.1 or WP_002456050.1 or HMPREF0797_RS05895 or HMPREF0797_RS08320 | -
Isocitrate:NADP+ Oxidoreductase (Decarboxylating) Ec:1.1.1.42 | Isocitrate + NADP+ <=> oxalatosuccinate(3-) + H+ + NADPH | cytosol | 1.1.1.42 | HMPREF0797_RS04790 | -
Oxalosuccinate:NADP+ Oxidoreductase (Decarboxylating) Ec:1.1.1.42 | oxalatosuccinate(3-) + H+ => 2-Oxoglutarate + CO2 | cytosol | 1.1.1.42 | HMPREF0797_RS04790 | -

Genes: mvaD, HMPREF0797_RS09315, HMPREF0797_RS04790, WP_002456129.1, WP_002456050.1, HMPREF0797_RS05895, HMPREF0797_RS08320

Subsystem: Unassigned